Chloroalkane and chloroalkene degradation in Pantoea sp. (strain At-9b)
Subsystem of Path2Models BMID000000141128, a genome-scale metabolic model of Pantoea sp. (strain At-9b). It holds 8 reactions and 13 genes.
The model assigns no subsystems; reactions are grouped by the KEGG pathway of their KEGG reaction, so a group may be only a fragment of its pathway. Arrows are two-way because the pipeline did not curate directions.

1. Chloroacetic acid halidohydrolase (MNXR9912_i), EC 3.8.1.10, 3.8.1.2, 3.8.1.3, 3.8.1.9
   H(+) + glycolate + Cl(-) <-> chloroacetate + H2O  (intracellular)
   Genes: Pat9b_2486 or MetaCyc_GI0L_2545_MONOMER

2. Chloroacetaldehyde:NAD+ oxidoreductase (MNXR16009_i), EC 1.2.1.-, 1.2.1.3
   2 H(+) + NADH(2-) + chloroacetate <-> chloroacetaldehyde + H2O + NAD(+)  (intracellular)
   Genes: Pat9b_0931 or Pat9b_1565

3. trans-3-Chloro-2-propene-1-ol:NAD+ oxidoreductase (MNXR15972_i), EC 1.1.1.1
   H(+) + NADH(2-) + trans-3-Chloroallyl aldehyde <-> 3-chloroprop-2-en-1-ol + NAD(+)  (intracellular)
   Genes: Pat9b_0932 or Pat9b_2178 or Pat9b_2644

4. cis-3-chloro-2-propene-1-ol:NAD+ oxidoreductase (MNXR15973_i), EC 1.1.1.1
   H(+) + NADH(2-) + cis-3-Chloroallyl aldehyde <-> cis-3-chloroprop-2-en-1-ol + NAD(+)  (intracellular)
   Genes: Pat9b_0932 or Pat9b_2178 or Pat9b_2644

5. Formaldehyde:NAD+ oxidoreductase (MNXR651_i), EC 1.2.1.22, 1.2.1.24, 1.2.1.3, 1.2.1.32, 1.2.1.46, 1.5.1.12
   H2O + formaldehyde + NAD(+) <-> 2 H(+) + NADH(2-) + formate  (intracellular)
   Genes: Pat9b_5561 or MetaCyc_GI0L_4538_MONOMER

6. reduced ferredoxin:acetylene oxidoreductase (ATP-hydrolysing) (MNXR10316_i), EC 1.18.6.1
   2 H(+) + reduced ferredoxin + H2O + ATP + acetylene <-> oxidized ferredoxin + ADP + phosphate + ethene  (intracellular)
   Genes: Pat9b_4709 or Pat9b_4718 or Pat9b_4719 or Pat9b_4720

7. R05237 (MNXR15975_i), EC 1.2.1.3
   H2O + trans-3-Chloroallyl aldehyde <-> 2 H(+) + 3-chloroacrylate  (intracellular)
   Genes: Pat9b_0931 or Pat9b_1565

8. R05238 (MNXR59811_i), EC 1.2.1.3
   H2O + cis-3-Chloroallyl aldehyde <-> 2 H(+) + cis-3-Chloroacrylic acid  (intracellular)
   Genes: Pat9b_0931 or Pat9b_1565

Genes: Pat9b_2486, MetaCyc_GI0L_2545_MONOMER, Pat9b_4709, Pat9b_4718, Pat9b_4719, Pat9b_4720, Pat9b_0932, Pat9b_2178, Pat9b_2644, Pat9b_0931, Pat9b_1565, Pat9b_5561, MetaCyc_GI0L_4538_MONOMER